One subsystem of cmtKEGG (sysbiomics/Cordyceps_militaris-GEM), a genome-scale metabolic model of an organism or community that the file does not name: 12 reactions and 6 genes.

- Oxygen + 4-Chlorocatechol <=> 3-Chloro-cis,cis-muconate in the system. rxn02969 (EC 1.13.11.1), encoded by CCM_05331 or CCM_08212. Included by getKEGGModelFromOrganism (without HMMs)
- H2O + Chloroacetic acid <=> Glycolate + Hydrochloric acid in the system. Chloroacetic acid halidohydrolase (EC 3.8.1.2, 3.8.1.3), encoded by CCM_01970 or CCM_03854. Included by getKEGGModelFromOrganism (without HMMs)
- 2-Chloro-2,5-dihydro-5-oxofuran-2-acetate <=> Hydrochloric acid + cis-4-Carboxymethylenebut-2-en-4-olide in the system. rxn06711, no gene assigned. Included by getKEGGModelFromOrganism (without HMMs). Spontaneous reaction
- Hydrochloric acid + 1,2,4-Trichlorobenzene <=> 1,3,4,6-Tetrachloro-1,4-cyclohexadiene in the system. rxn03779, no gene assigned. Included by getKEGGModelFromOrganism (without HMMs). Spontaneous reaction
- 2,4,5-Trichloro-2,5-cyclohexadiene-1-ol <=> Hydrochloric acid + 2,5-Dichlorophenol in the system. rxn03780, no gene assigned. Included by getKEGGModelFromOrganism (without HMMs). Spontaneous reaction
- H2O + cis-4-Carboxymethylenebut-2-en-4-olide <=> 2-Maleylacetate in the system. 4-Carboxymethylenebut-2-en-4-olide lactonohydrolase (EC 3.1.1.45), encoded by CCM_04801 or CCM_06771. Included by getKEGGModelFromOrganism (without HMMs)
- H2O + trans-4-Carboxymethylenebut-2-en-4-olide <=> 2-Maleylacetate in the system. 4-carboxymethylenebut-2-en-4-olide lactonohydrolase (EC 3.1.1.45), encoded by CCM_04801 or CCM_06771. Included by getKEGGModelFromOrganism (without HMMs)
- H2O + Protoanemonin <=> cis-Acetylacrylate in the system. Protoanemonin lactonohydrolase (EC 3.1.1.45), encoded by CCM_04801 or CCM_06771. Included by getKEGGModelFromOrganism (without HMMs)
- H2O + cis-2-Chloro-4-carboxymethylenebut-2-en-1,4-olide <=> 2-Chloromaleylacetate in the system. rxn03801 (EC 3.1.1.45), encoded by CCM_04801 or CCM_06771. Included by getKEGGModelFromOrganism (without HMMs)
- H2O + 2,5-Dichloro-carboxymethylenebut-2-en-4-olide <=> 2,5-Dichloro-4-oxohex-2-enedioate in the system. 4-carboxymethylenebut-2-en-4-olide lactonohydrolase (EC 3.1.1.45), encoded by CCM_04801 or CCM_06771. Included by getKEGGModelFromOrganism (without HMMs)
- Oxygen + Tetrachlorocatechol <=> Tetrachloro-cis,cis-muconate in the system. tetrachlorocatechol:oxygen 1,2-oxidoreductase (EC 1.13.11.1), encoded by CCM_05331 or CCM_08212. Included by getKEGGModelFromOrganism (without HMMs)
- H2O + 2,3,5-Trichlorodienelactone <=> 2,3,5-Trichloromaleylacetate in the system. 2,3,5-trichlorodienelactone lactonohydrolase (EC 3.1.1.45), encoded by CCM_04801 or CCM_06771. Included by getKEGGModelFromOrganism (without HMMs)

Subsystem: Chlorocyclohexane and chlorobenzene degradation